One subsystem of . (ModelSEED/MicrobiomeNotebooks), a genome-scale metabolic model of Anaerostipes caccae L1-92: 3 reactions and 4 genes.
The model file names no subsystems; reactions are grouped by the subsystem or pathway that their identifiers have in BiGG, VMH, KEGG or MetaCyc, so a group may be only a fragment of its pathway.

- APS + FADH2 => FAD + AMP + 2 H+ + Sulfite in the cytosol. AMP,sulfite:acceptor oxidoreductase (adenosine-5'-phosphosulfate-forming) (EC 1.8.99.2), encoded by KCEMEB_01165.
- 6 H+ + Sulfite + 6 Reducedferredoxin => 3 H2O + H2S + 6 Oxidizedferredoxin in the cytosol. Hydrogen-sulfide:ferredoxin oxidoreductase (EC 1.8.7.1), no gene assigned.
- 3-phosphoadenylylsulfate + trdrd => Adenosine 3-5-bisphosphate + H+ + Sulfite + trdox in the cytosol. adenosine 3',5'-bisphosphate,sulfite:oxidized-thioredoxin oxidoreductase (3'-phosphoadenosine-5'-phosphosulfate -forming) (EC 1.8.4.8), encoded by KCEMEB_02430 or KCEMEB_12045 or KCEMEB_15600.

Genes: KCEMEB_01165, KCEMEB_02430, KCEMEB_12045, KCEMEB_15600

Subsystem: Sulfur metabolism